One subsystem of KBase model GCF_001548075.1, a genome-scale metabolic model of Rhodovulum sulfidophilum: 48 reactions and 38 genes.
The model file names no subsystems; reactions are grouped by the subsystem or pathway that their identifiers have in BiGG, VMH, KEGG or MetaCyc, so a group may be only a fragment of its pathway.

1. ATP:CMP phosphotransferase, EC 2.7.4.14, 2.7.4.25
   ATP + CMP + H+ <-> ADP + CDP  (cytosol)
   Genes: NHU_RS04965
   KEGG R00512

2. 2'-Deoxycytidine diphosphate:oxidized-thioredoxin 2'-oxidoreductase, EC 1.17.4.1
   CDP + trdrd -> H2O + dCDP + trdox  (cytosol)
   Genes: NHU_RS17365 and NHU_RS17370 and NHU_RS17375
   KEGG R02024

3. ATP:dCDP phosphotransferase, EC 2.7.4.6
   ATP + dCDP <-> ADP + dCTP  (cytosol)
   Genes: NHU_RS12705
   KEGG R02326

4. dCTP aminohydrolase, EC 3.5.4.13
   H2O + H+ + dCTP -> NH3 + dUTP  (cytosol)
   Genes: NHU_RS06710
   KEGG R02325

5. ATP:dUDP phosphotransferase, EC 2.7.4.6
   ATP + dUDP <-> ADP + dUTP  (cytosol)
   Genes: NHU_RS12705
   KEGG R02331

6. dUTP nucleotidohydrolase, EC 3.6.1.19, 3.6.1.23
   H2O + dUTP -> PPi + 2 H+ + dUMP  (cytosol)
   Genes: NHU_RS03605
   KEGG R02100

7. 2'-Deoxyuridine 5'-monophosphate phosphohydrolase, EC 3.1.3.5
   H2O + dUMP -> Phosphate + Deoxyuridine  (cytosol)
   Genes: NHU_RS12075 or NHU_RS06235
   KEGG R02102

8. deoxyuridine:orthophosphate 2-deoxy-D-ribosyltransferase, EC 2.4.2.1, 2.4.2.23, 2.4.2.3
   Phosphate + Deoxyuridine <-> Uracil + deoxyribose-1-phosphate  (cytosol)
   Genes: NHU_RS03430
   KEGG R02484

9. uracil hydro-lyase (adding D-ribose 5-phosphate;pseudouridine-5'-phosphate-forming), EC 3.2.-.-, 4.2.1.70
   Uracil + ribose-5-phosphate -> H2O + Pseudouridine 5'-phosphate  (cytosol)
   Genes: (NHU_RS18050 and NHU_RS05195) or (NHU_RS17200 and NHU_RS14575 and NHU_RS06045 and NHU_RS16445 and NHU_RS16040)
   KEGG R01055

10. UMP:diphosphate phospho-alpha-D-ribosyltransferase, EC 2.4.2.9
   Uracil + PRPP -> PPi + H+ + UMP  (cytosol)
   Genes: NHU_RS05725
   KEGG R00966

11. Uridine 5'-monophosphate phosphohydrolase, EC 3.1.3.5
   H2O + UMP -> Phosphate + Uridine  (cytosol)
   Genes: NHU_RS12075
   KEGG R00963

12. ATP:UMP phosphotransferase, EC 2.7.4.14, 2.7.4.22, 2.7.4.4
   ATP + H+ + UMP -> ADP + UDP  (cytosol)
   KEGG R00158

13. 5,6-Dihydrouracil:NADP+ oxidoreductase, EC 1.3.1.2
   NADP + Hydrouracil <-> NADPH + H+ + Uracil  (cytosol)
   Genes: NHU_RS14220
   KEGG R00978

14. thymidine:phosphate deoxy-alpha-D-ribosyltransferase, EC 2.4.2.2, 2.4.2.4
   Phosphate + Thymidine <-> Thymine + deoxyribose-1-phosphate  (cytosol)
   Genes: NHU_RS05710
   KEGG R01570

15. 5,6-Dihydrothymine:NADP+ oxidoreductase, EC 1.3.1.2
   NADP + Dihydrothymine <-> NADPH + H+ + Thymine  (cytosol)
   Genes: NHU_RS14220
   KEGG R01415

16. 5,10-Methylenetetrahydrofolate:dUMP C-methyltransferase, EC 2.1.1.45
   5-10-Methylenetetrahydrofolate + dUMP -> dTMP + Dihydrofolate  (cytosol)
   KEGG R02101

17. Thymidylate 5'-phosphohydrolase, EC 3.1.3.35, 3.1.3.5
   H2O + dTMP -> Phosphate + Thymidine  (cytosol)
   Genes: NHU_RS12075
   KEGG R01569

18. ATP:dTMP phosphotransferase, EC 2.7.4.12, 2.7.4.13, 2.7.4.9
   ATP + H+ + dTMP <-> ADP + dTDP  (cytosol)
   Genes: NHU_RS06010
   KEGG R02094

19. ATP:dTDP phosphotransferase, EC 2.7.4.6
   ATP + dTDP <-> ADP + TTP  (cytosol)
   Genes: NHU_RS12705
   KEGG R02093

20. ATP:dCMP phosphotransferase, EC 2.7.4.14, 2.7.4.25
   ATP + H+ + dCMP <-> ADP + dCDP  (cytosol)
   Genes: NHU_RS04965
   KEGG R01665

21. NADPH:oxidized-thioredoxin oxidoreductase, EC 1.6.4.5, 1.8.1.9
   NADPH + H+ + trdox <-> NADP + trdrd  (cytosol)
   Genes: NHU_RS01520
   KEGG R02016

22. 2'-Deoxyuridine 5'-triphosphate:oxydized-thioredoxin 2'-oxidoreductase, EC 1.17.4.2
   CTP + trdrd -> H2O + dCTP + trdox  (cytosol)
   Genes: NHU_RS14410
   KEGG R02022

23. 2'-Deoxyuridine 5'-triphosphate:oxydized-thioredoxin 2'-oxidoreductase, EC 1.17.4.2
   UTP + trdrd -> H2O + dUTP + trdox  (cytosol)
   Genes: NHU_RS14410
   KEGG R02023

24. 2'-Deoxyuridine 5'-diphosphate:oxidized-thioredoxin 2'-oxidoreductase, EC 1.17.4.1
   UDP + trdrd -> H2O + dUDP + trdox  (cytosol)
   Genes: NHU_RS17365 and NHU_RS17370 and NHU_RS17375
   KEGG R02018

25. ATP:CDP phosphotransferase, EC 2.7.4.6
   ATP + CDP <-> ADP + CTP  (cytosol)
   Genes: NHU_RS12705
   KEGG R00570

26. UTP:ammonia ligase(ADP-forming), EC 6.3.4.2
   ATP + NH3 + UTP <-> ADP + Phosphate + CTP + 2 H+  (cytosol)
   Genes: NHU_RS01705
   KEGG R00571

27. CTP aminohydrolase, EC 3.5.4.13
   H2O + CTP + H+ -> NH3 + UTP  (cytosol)
   Genes: NHU_RS06710
   KEGG R00568

28. UTP:L-glutamine amido-ligase (ADP-forming), EC 6.3.4.2
   H2O + ATP + L-Glutamine + UTP -> ADP + Phosphate + L-Glutamate + CTP + 2 H+  (cytosol)
   Genes: NHU_RS01705
   KEGG R00573

29. ATP:UDP phosphotransferase, EC 2.7.4.6
   ATP + UDP <-> ADP + UTP  (cytosol)
   Genes: NHU_RS12705
   KEGG R00156

30. 2'-Deoxycytidine 5'-monophosphate phosphohydrolase, EC 3.1.3.-, 3.1.3.5
   H2O + dCMP -> Phosphate + Deoxycytidine  (cytosol)
   Genes: NHU_RS12075
   KEGG R01664

31. Deoxycytidine aminohydrolase, EC 3.5.4.14, 3.5.4.5
   H2O + H+ + Deoxycytidine -> NH3 + Deoxyuridine  (cytosol)
   Genes: NHU_RS05705
   KEGG R02485

32. Cytosine aminohydrolase, EC 3.5.4.1
   H2O + H+ + Cytosine -> NH3 + Uracil  (cytosol)
   Genes: NHU_RS15120
   KEGG R00974

33. Orotidine-5'-phosphate:diphosphate phospho-alpha-D-ribosyl-transferase, EC 2.4.2.10
   PRPP + Orotate -> PPi + H+ + Orotidylic acid  (cytosol)
   Genes: NHU_RS10145
   KEGG R01870

34. orotidine-5'-phosphate carboxy-lyase (UMP-forming), EC 4.1.1.23
   H+ + Orotidylic acid -> CO2 + UMP  (cytosol)
   Genes: NHU_RS17455
   KEGG R00965

35. (S)-Dihydroorotate amidohydrolase, EC 3.5.2.3
   H2O + S-Dihydroorotate <-> H+ + N-Carbamoyl-L-aspartate  (cytosol)
   Genes: NHU_RS10140 and NHU_RS13420
   KEGG R01993

36. 2',3'-Cyclic CMP 3'-nucleotidohydrolase, EC 3.1.4.16
   H2O + 2',3'-Cyclic CMP -> H+ + 3'-CMP  (cytosol)
   Genes: NHU_RS01135
   KEGG R03929

37. Cytidine-5'-monophosphate phosphohydrolase, EC 3.1.3.5, 3.1.3.91
   H2O + CMP -> Phosphate + Cytidine  (cytosol)
   Genes: NHU_RS12075
   KEGG R00511

38. ITP:cytidine 5'-phosphotransferase, EC 2.7.1.48
   ITP + Cytidine <-> CMP + H+ + IDP  (cytosol)
   Genes: NHU_RS04965
   KEGG R00962

39. Cytidine aminohydrolase, EC 3.5.4.5
   H2O + H+ + Cytidine -> NH3 + Uridine  (cytosol)
   Genes: NHU_RS05705
   KEGG R01878

40. 2',3'-Cyclic UMP 3'-nucleotidohydrolase, EC 3.1.4.16
   H2O + 2',3'-Cyclic UMP -> H+ + 3'-UMP  (cytosol)
   Genes: NHU_RS01135
   KEGG R03538

41. 5-Methylcytosine aminohydrolase, EC 3.5.4.1
   H2O + H+ + 5-Methylcytosine -> NH3 + Thymine  (cytosol)
   Genes: NHU_RS15120
   KEGG R01411

42. P1,P4-bis(5'-uridyl)-tetraphosphate uridylohydrolase, EC 3.6.1.17
   H2O + UppppU -> UTP + H+ + UMP  (cytosol)
   Genes: NHU_RS16045
   KEGG R00969

43. hydrogen-carbonate:L-glutamine amido-ligase (ADP-forming, carbamate-phosphorylating), EC 6.3.5.5
   H2O + 2 ATP + L-Glutamine + H2CO3 -> 2 ADP + Phosphate + L-Glutamate + 2 H+ + Carbamoylphosphate  (cytosol)
   Genes: NHU_RS14400 and NHU_RS12055
   KEGG R00575

44. Carbamoyl-phosphate:L-aspartate carbamoyltransferase, EC 2.1.3.2
   L-Aspartate + Carbamoylphosphate -> Phosphate + H+ + N-Carbamoyl-L-aspartate  (cytosol)
   Genes: NHU_RS13410
   KEGG R01397

45. 5,6-Dihydrouracil amidohydrolase, EC 3.5.2.2
   H2O + Hydrouracil -> H+ + 3-Ureidopropanoate  (cytosol)
   Genes: NHU_RS17545 and NHU_RS14200
   KEGG R02269

46. N-Carbamoyl-beta-alanine amidohydrolase, EC 3.5.1.6
   H2O + 2 H+ + 3-Ureidopropanoate -> CO2 + NH3 + beta-Alanine  (cytosol)
   Genes: NHU_RS14205
   KEGG R00905

47. 5,6-Dihydrothymine amidohydrolase, EC 3.5.2.2
   H2O + Dihydrothymine -> H+ + 3-Ureidoisobutyrate  (cytosol)
   Genes: NHU_RS17545 and NHU_RS14200
   KEGG R03055

48. 3-Ureidoisobutyrate amidohydrolase, EC 3.5.1.6
   H2O + 2 H+ + 3-Ureidoisobutyrate -> CO2 + NH3 + 3-Aminoisobutanoate  (cytosol)
   Genes: NHU_RS14205
   KEGG R04666

Genes: NHU_RS04965, NHU_RS12705, NHU_RS14205, NHU_RS12075, NHU_RS14410, NHU_RS17455, NHU_RS15120, NHU_RS10145, NHU_RS10140, NHU_RS13420, NHU_RS01135, NHU_RS05710, NHU_RS18050, NHU_RS05195, NHU_RS17200, NHU_RS14575, NHU_RS06045, NHU_RS16445, NHU_RS16040, NHU_RS05725, NHU_RS01705, NHU_RS13410, NHU_RS16045, NHU_RS06710, NHU_RS14400, NHU_RS12055, NHU_RS05705, NHU_RS17545, NHU_RS14200, NHU_RS14220, NHU_RS17365, NHU_RS17370, NHU_RS17375, NHU_RS06235, NHU_RS03430, NHU_RS03605, NHU_RS06010, NHU_RS01520

Subsystem: Pyrimidine metabolism